A KEGG organism pathway
Organism: Mycoplasmoides gallisepticum R(low) (Prokaryotes > Bacteria > Mycoplasmatota > Mycoplasmoides)
Derived from the reference map by orthology, which does not show that the pathway is active here.

## Reaction sequence 1
(1) Pyruvate + Thiamin diphosphate => 2-(alpha-Hydroxyethyl)thiamine diphosphate. Pyruvate + Thiamin diphosphate <=> 2-(alpha-Hydroxyethyl)thiamine diphosphate + CO2 (R00014, EC 1.2.4.1). Catalysed by pyruvate dehydrogenase E1 component subunit alpha: acoA (MGA_0165); pyruvate dehydrogenase E1 component subunit beta: acoB (MGA_0164).
(2) 2-(alpha-Hydroxyethyl)thiamine diphosphate + Enzyme N6-(lipoyl)lysine <=> [Dihydrolipoyllysine-residue acetyltransferase] S-acetyldihydrolipoyllysine + Thiamin diphosphate (R03270, EC 1.2.4.1). Catalysed by pyruvate dehydrogenase E1 component subunit alpha: acoA; pyruvate dehydrogenase E1 component subunit beta: acoB.
(3) [Dihydrolipoyllysine-residue acetyltransferase] S-acetyldihydrolipoyllysine <=> Acetyl-CoA + Enzyme N6-(dihydrolipoyl)lysine. Acetyl-CoA + Enzyme N6-(dihydrolipoyl)lysine <=> CoA + [Dihydrolipoyllysine-residue acetyltransferase] S-acetyldihydrolipoyllysine (R02569, EC 2.3.1.12). Catalysed by pyruvate dehydrogenase E2 component (dihydrolipoyllysine-residue acetyltransferase): aceF (MGA_0162).
- Alternative to steps 1-3: Pyruvate => Acetyl-CoA. Pyruvate + CoA + NAD+ <=> Acetyl-CoA + CO2 + NADH + H+ (R00209, EC 1.2.1.104). Catalysed by pyruvate dehydrogenase E1 component subunit alpha: acoA; pyruvate dehydrogenase E1 component subunit beta: acoB; dihydrolipoyl dehydrogenase: lpd (MGA_0161); pyruvate dehydrogenase E2 component (dihydrolipoyllysine-residue acetyltransferase): aceF.
(4) Enzyme N6-(dihydrolipoyl)lysine <=> Enzyme N6-(lipoyl)lysine. Enzyme N6-(dihydrolipoyl)lysine + NAD+ <=> Enzyme N6-(lipoyl)lysine + NADH + H+ (R07618, EC 1.8.1.4). Catalysed by dihydrolipoyl dehydrogenase: lpd.

## Compounds on the reference map, across all species
Pyruvate; Acetyl-CoA; 2-Oxoglutarate; Oxaloacetate; Succinate; Thiamin diphosphate; Phosphoenolpyruvate; Succinyl-CoA; Fumarate; (S)-Malate; Citrate; Isocitrate; cis-Aconitate; 2-(alpha-Hydroxyethyl)thiamine diphosphate; Oxalosuccinate; 3-Carboxy-1-hydroxypropyl-ThPP; Enzyme N6-(lipoyl)lysine; Enzyme N6-(dihydrolipoyl)lysine; [Dihydrolipoyllysine-residue succinyltransferase] S-succinyldihydrolipoyllysine; [Dihydrolipoyllysine-residue acetyltransferase] S-acetyldihydrolipoyllysine

This pathway is Citrate cycle (TCA cycle) - Mycoplasmoides gallisepticum R(low).
KEGG pathway mga00020
Class: Metabolism > Carbohydrate metabolism

The citrate cycle (TCA cycle, Krebs cycle) is an important aerobic pathway for the final steps of the oxidation of carbohydrates and fatty acids. The cycle starts with acetyl-CoA, the activated form of acetate, derived from glycolysis and pyruvate oxidation for carbohydrates and from beta oxidation of fatty acids. The two-carbon acetyl group in acetyl-CoA is transferred to the four-carbon compound of oxaloacetate to form the six-carbon compound of citrate. In a series of reactions two carbons in citrate are oxidized to CO2 and the reaction pathway supplies NADH for use in the oxidative phosphorylation and other metabolic processes. The pathway also supplies important precursor metabolites including 2-oxoglutarate. At the end of the cycle the remaining four-carbon part is transformed back to oxaloacetate. According to the genome sequence data, many organisms seem to lack genes for the full cycle, but contain genes for specific segments.

## Modules complete in this genome
- Pyruvate oxidation, pyruvate => acetyl-CoA (M00307)

## Related pathways
- Glycolysis / Gluconeogenesis; Oxidative phosphorylation; Valine, leucine and isoleucine degradation; Glyoxylate and dicarboxylate metabolism
